One subsystem of Mergem of CHO translated to metanetx (mergem v1.1.0) (natJimenez/eukaryo_methods), a genome-scale metabolic model of an organism or community that the file does not name: 3 reactions and 3 genes.

1. RXN-12263
   2 (2E,6E)-farnesyl diphosphate -> presqualene diphosphate + diphosphate  (cytosol)

2. squalene synthase
   presqualene diphosphate + NAD(P)H + H+ -> squalene + NAD(P)+ + diphosphate  (cytosol)

3. squalene,NADPH:oxygen oxidoreductase (2,3-epoxidizing)
   squalene + dioxygen + a reduced [NADPH-hemoprotein reductase] -> (3S)-2,3-epoxy-2,3-dihydrosqualene + H2O + an oxidized [NADPH-hemoprotein reductase]  (cytosol)
   Genes: gp_EGV__NINE____ONE____FOUR____SIX____THREE______FOUR____SIX______ONE__ or gp_EGV__NINE____ONE____FOUR____NINE____NINE______FOUR____SIX______ONE__ or gp_EGV__NINE____ONE____THREE____SEVEN____EIGHT______FOUR____SIX______ONE__

Subsystem: epoxysqualene biosynthesis